coenzyme A biosynthesis II (eukaryotic) in an organism or community that the file does not name
Subsystem of agita_genomic (mishakula-group/Dechloromonas_agitata_GSM), a genome-scale metabolic model of an organism or community that the file does not name. It holds 3 reactions and 3 genes.

- ATP-c0 + Dephospho-CoA-c0 → H+-c0 + ADP-c0 + CoA-c0 in the cytosol. ATP:dephospho-CoA 3'-phosphotransferase (EC 2.7.1.24), encoded by NZ_KI912532_1_1372040_1372660.
- H+-c0 + (R)-4'-Phosphopantothenoyl-L-cysteine-c0 → CO2-c0 + Phosphopantetheine-c0 in the cytosol. N-[(R)-4'-Phosphopantothenoyl]-L-cysteine carboxy-lyase (EC 4.1.1.36), encoded by NZ_KI912532_1_3503578_3502409.
- ATP-c0 + Phosphopantetheine-c0 ⇌ PPi-c0 + Dephospho-CoA-c0 in the cytosol. ATP:pantetheine-4'-phosphate adenylyltransferase (EC 2.7.7.3), encoded by NZ_KI912532_1_1358816_1358352.